KBase model GCF_000341355.1: Pentose phosphate pathway
Organism: Bartonella australis AUST/NH1
5 reactions and 5 genes.
The model file names no subsystems; reactions are grouped by the subsystem or pathway that their identifiers have in BiGG, VMH, KEGG or MetaCyc, so a group may be only a fragment of its pathway.

- Glyceraldehyde3-phosphate + Sedoheptulose7-phosphate ⇌ D-fructose-6-phosphate + D-Erythrose4-phosphate in the cytosol. sedoheptulose-7-phosphate:D-glyceraldehyde-3-phosphate glyceronetransferase (EC 2.2.1.2), encoded by BANH1_RS06430.
- Glyceraldehyde3-phosphate + Sedoheptulose7-phosphate ⇌ ribose-5-phosphate + D-Xylulose5-phosphate in the cytosol. Sedoheptulose-7-phosphate:D-glyceraldehyde-3-phosphate glycolaldehyde transferase (EC 2.2.1.1), encoded by BANH1_RS06300.
- ribose-5-phosphate ⇌ D-Ribulose5-phosphate in the cytosol. D-ribose-5-phosphate aldose-ketose-isomerase (EC 5.3.1.6), encoded by BANH1_RS02965.
- D-Ribulose5-phosphate ⇌ D-Xylulose5-phosphate in the cytosol. D-Ribulose-5-phosphate 3-epimerase (EC 5.1.3.1), encoded by BANH1_RS03795.
- ATP + ribose-5-phosphate ⇌ AMP + H+ + PRPP in the cytosol. ATP:D-ribose-5-phosphate diphosphotransferase (EC 2.7.6.1), encoded by BANH1_RS04735.

Genes: BANH1_RS02965, BANH1_RS03795, BANH1_RS06430, BANH1_RS04735, BANH1_RS06300